Vitamin E metabolism in Homo sapiens
Subsystem of matlab (sysbiolux/ISB705MetabolicNetworkModeling), a genome-scale metabolic model of Homo sapiens. It holds 5 reactions.

1. RE2327 (RE2327C), EC 1.14.99.10
   Ubiquinone-10 + Alpha-Tocopheryl Hydroquinone <-> Ubiquinol-10 + Alpha-Tocopheryl Quinone  (cytosol)
   Evidence: PMID 9223282

2. HMR 6500 (HMR_6500), EC 2.6.1.1, 2.6.1.7
   Ubiquinone-10 [mitochondrion] + Alpha-Tocopheryl Hydroquinone [cytosol] <-> Ubiquinol-10 [mitochondrion] + Alpha-Tocopheryl Quinone [cytosol]
   Evidence: PMID 9223282

3. RE2705 (RE2705C)
   Nitrite + Gama-Tocopheroxyl Radical <-> 5-Nitro-Gama-Tocopherol  (cytosol)
   Evidence: PMID 11890747, 9789014

4. HMR 6456 (HMR_6456), EC 2.6.1.1
   H+ + Gama-Tocopheroxyl Radical <-> (+)-Gama-Tocopherol  (cytosol)
   Evidence: PMID 9789014

5. RE2948 (RE2948C)
   H+ + (+)-Gama-Tocopherol + Peroxynitrite -> H2O + 5-Nitro-Gama-Tocopherol  (cytosol)
   Evidence: PMID 11890747